Lactobacillus acidophilus CIRM-BIA 445 (Tjmoutinho/Lactobacillus): Retinol metabolism
Organism: Lactobacillus acidophilus
4 reactions and 3 genes.
The model file names no subsystems; reactions are grouped by the subsystem or pathway that their identifiers have in BiGG, VMH, KEGG or MetaCyc, so a group may be only a fragment of its pathway.

1. Palmitoyl-CoA:retinol O-acyltransferase, EC 2.3.1.76
   Palmitoyl-CoA + Retinol ⇌ CoA + Retinol palmitate  (cytosol)
   Genes: 1226678_._3_._peg_._509

2. Acyl-CoA:retinol O-acyltransferase, EC 2.3.1.76
   Retinol + Acyl-CoA ⇌ CoA + H+ + Retinyl ester  (cytosol)
   Genes: 1226678_._3_._peg_._509

3. Retinol:NAD+ oxidoreductase, EC 1.1.1.1, 1.1.1.105
   NAD + Retinol ⇌ NADH + H+ + Retinal  (cytosol)
   Genes: 1226678_._3_._peg_._272 or 1226678_._3_._peg_._926

4. Palmitoyl-CoA:retinol O-acyltransferase, EC 2.3.1.76
   Palmitoyl-CoA + 11-cis-Retinol ⇌ CoA + 11-cis-Retinyl palmitate  (cytosol)
   Genes: 1226678_._3_._peg_._509